Alternate Carbon, Levulinate Metabolism in an organism or community that the file does not name
Subsystem of SRR9220035.asm1 (Gibbons-Lab/2021_microbiome_course_data), a genome-scale metabolic model of an organism or community that the file does not name. It holds 7 reactions and 1 gene.
The model file names no subsystems; reactions are grouped by the subsystem or pathway that their identifiers have in BiGG, VMH, KEGG or MetaCyc, so a group may be only a fragment of its pathway.

1. Levulinate CoA ligase
   4 Oxopentanoate + ATP + CoA → 4 Oxopentanoyl CoA + AMP + Diphosphate  (cytosol)

2. 4 Oxopentanoyl CoA 4 dehydrogenase (NAD)
   4 Oxopentanoyl CoA + H+ + NADH → 4 Hydroxypentanoyl CoA + NAD+  (cytosol)
   Genes: k141_31_628

3. 4 Hydroxypentanoyl CoA kinase
   4 Hydroxypentanoyl CoA + ATP → 4 Phosphooxypentanoyl CoA + ADP + H+  (cytosol)

4. 4 (Phosphooxy pentanoyl CoA mutase
   4 Phosphooxypentanoyl CoA → 3 Pentenoyl CoA + Phosphate  (cytosol)

5. 4 (Phosphooxy pentanoyl CoA mutase
   3 Pentenoyl CoA ⇌ 2 Pentenoyl CoA  (cytosol)

6. 4 (Phosphooxy pentanoyl CoA mutase
   2 Pentenoyl CoA + H2O → 3-Hydroxypentoyl-CoA  (cytosol)

7. 4 Oxopentanoyl CoA 4 dehydrogenase (NADP)
   4 Oxopentanoyl CoA + H+ + NADPH → 4 Hydroxypentanoyl CoA + NADP+  (cytosol)
   Genes: k141_31_628